Nicotinate and nicotinamide metabolism in Lactiplantibacillus plantarum
Subsystem of Lactobacillus plantarum strain RI-208 (Tjmoutinho/Lactobacillus), a genome-scale metabolic model of Lactiplantibacillus plantarum. It holds 8 reactions and 9 genes.
The model file names no subsystems; reactions are grouped by the subsystem or pathway that their identifiers have in BiGG, VMH, KEGG or MetaCyc, so a group may be only a fragment of its pathway.

- H2O + Nicotinamide => NH3 + Niacin in the cytosol. Nicotinamide amidohydrolase (EC 3.5.1.19, 3.5.1.4), encoded by 1590_._364_._peg_._1167.
- PPi + Nicotinate ribonucleotide <=> PRPP + Niacin in the cytosol. Nicotinate D-ribonucleotide:diphosphate phosphoribosyltransferase (EC 2.4.2.11), encoded by 1590_._364_._peg_._1841 or 1590_._364_._peg_._2937.
- H+ + PRPP + Quinolinate => CO2 + PPi + Nicotinate ribonucleotide in the cytosol. Nicotinate-nucleotide:pyrophosphate phosphoribosyltransferase (carboxylating) (EC 2.4.2.19), encoded by 1590_._364_._peg_._1686.
- ATP + Nicotinate ribonucleotide <=> PPi + Deamido-NAD in the cytosol. ATP:nicotinamide-nucleotide adenylyltransferase (EC 2.7.7.1, 2.7.7.18), encoded by 1590_._364_._peg_._1116 or 1590_._364_._peg_._1116.
- ATP + NH3 + Deamido-NAD => NAD + PPi + AMP + 2 H+ in the cytosol. deamido-NAD+:ammonia ligase (AMP-forming) (EC 6.3.1.5, 6.3.5.1), encoded by 1590_._364_._peg_._1840.
- ATP + N-Ribosylnicotinamide <=> ADP + H+ + Nicotinamide ribonucleotide in the cytosol. ATP:N-ribosylnicotinamide 5'-phosphotransferase (EC 2.7.1.22), encoded by 1590_._364_._peg_._309 or 1590_._364_._peg_._716.
- ATP + Nicotinamide ribonucleotide <=> NAD + PPi in the cytosol. ATP:nicotinamide-nucleotide adenylyltransferase (EC 2.7.7.1, 2.7.7.18), encoded by 1590_._364_._peg_._1116.
- ATP + NAD <=> NADP + ADP + H+ in the cytosol. ATP:NAD+ 2'-phosphotransferase (EC 2.7.1.23), encoded by 1590_._364_._peg_._2808.

Genes: 1590_._364_._peg_._1686, 1590_._364_._peg_._1167, 1590_._364_._peg_._1116, 1590_._364_._peg_._1841, 1590_._364_._peg_._2937, 1590_._364_._peg_._309, 1590_._364_._peg_._716, 1590_._364_._peg_._2808, 1590_._364_._peg_._1840